One subsystem of 1528099.0 (lanl/friendlyNets), a genome-scale metabolic model of Lawsonella clevelandensis: 7 reactions and 7 genes.
The model file names no subsystems; reactions are grouped by the subsystem or pathway that their identifiers have in BiGG, VMH, KEGG or MetaCyc, so a group may be only a fragment of its pathway.

1. dTTP:alpha-D-glucose-1-phosphate thymidylyltransferase, EC 2.7.7.24
   Glucose-1-phosphate + TTP => PPi + dTDPglucose  (cytosol)
   Genes: VHO00014.1

2. dTDPglucose 4,6-hydro-lyase, EC 4.2.1.46
   dTDPglucose => H2O + dTDP-4-oxo-6-deoxy-D-glucose  (cytosol)
   Genes: VHO01280.1

3. dTDP-4-dehydro-6-deoxy-D-glucose 3,5-epimerase, EC 5.1.3.13
   dTDP-4-oxo-6-deoxy-D-glucose <=> dTDP-4-oxo-L-rhamnose  (cytosol)
   Genes: VHN99943.1

4. dTDP-6-deoxy-L-mannose:NADP+ 4-oxidoreductase, EC 1.1.1.133
   dTDP-rhamnose + NADP <=> NADPH + H+ + dTDP-4-oxo-L-rhamnose  (cytosol)
   Genes: VHO01282.1

5. ATP:D-glucose 6-phosphotransferase, EC 2.7.1.1, 2.7.1.2
   ATP + D-Glucose => ADP + H+ + D-glucose-6-phosphate  (cytosol)
   Genes: VHO01613.1

6. 1D-myo-inositol-3-phosphate lyase (isomerizing), EC 5.5.1.4
   D-glucose-6-phosphate <=> Inositol 3-phosphate  (cytosol)
   Genes: VHO00864.1

7. 1D-myo-Inositol 3-phosphate phosphohydrolase, EC 3.1.3.25
   Inositol 3-phosphate + H2O => Phosphate + L-Inositol  (cytosol)
   Genes: VHN99684.1

Genes: VHN99943.1, VHO01280.1, VHO00014.1, VHN99684.1, VHO00864.1, VHO01613.1, VHO01282.1

Subsystem: Streptomycin biosynthesis